Pathway: Biosynthesis of secondary metabolites - Picosynechococcus sp. PCC 11901 (part 2 of 2)
KEGG pathway pip01110
Organism: Picosynechococcus sp. PCC 11901 (Prokaryotes > Bacteria > Cyanobacteriota > Picosynechococcus)
Derived from the reference map by orthology, which does not show that the pathway is active here.
Only part of this genome's gene assignments is listed here.

Further reactions
* 6,7-Dimethyl-8-(D-ribityl)lumazine <=> Riboflavin. 2 6,7-Dimethyl-8-(D-ribityl)lumazine <=> Riboflavin + 5-Amino-6-(1-D-ribitylamino)uracil (R00066, EC 2.5.1.9). Catalysed by riboflavin synthase: ribE (FEK30_15605).
* D-Mannose 1-phosphate <=> GDP-mannose. GTP + D-Mannose 1-phosphate <=> Diphosphate + GDP-mannose (R00885, EC 2.7.7.13). Catalysed by mannose-1-phosphate guanylyltransferase: FEK30_12070.
* Uroporphyrinogen III <=> Precorrin 2. 2 S-Adenosyl-L-methionine + Uroporphyrinogen III <=> 2 S-Adenosyl-L-homocysteine + Precorrin 2 (R03194, EC 2.1.1.107). Catalysed by uroporphyrin-III C-methyltransferase: cobA (FEK30_03500); uroporphyrinogen III methyltransferase / synthase: cobA.
* Anthraniloyl-CoA <=> 2-Methylquinolin-4-ol. Anthraniloyl-CoA + 2 Malonyl-CoA <=> 2-Methylquinolin-4-ol + 3 CO2 + 3 CoA (R12049, EC 2.3.1.-). Catalysed by acyl carrier protein: acpP (FEK30_09245).
* 1-(2-Carboxyphenylamino)-1-deoxy-D-ribulose 5-phosphate <=> Indoleglycerol phosphate. 1-(2-Carboxyphenylamino)-1-deoxy-D-ribulose 5-phosphate <=> Indoleglycerol phosphate + CO2 + H2O (R03508, EC 4.1.1.48). Catalysed by indole-3-glycerol phosphate synthase: trpC (FEK30_10940).
* L-Arogenate <=> L-Phenylalanine. L-Arogenate <=> L-Phenylalanine + H2O + CO2 (R00691, EC 4.2.1.51). Catalysed by prephenate dehydratase: pheA.
* L-Histidine => Hercynine. L-Histidine + 3 S-Adenosyl-L-methionine + H+ <=> Hercynine + 3 S-Adenosyl-L-homocysteine (R01169, EC 2.1.1.44). Catalysed by L-histidine Nalpha-methyltransferase: egtD (FEK30_16030).
* Acyl-carrier protein + Malonyl-CoA <=> Malonyl-[acyl-carrier protein]. Malonyl-CoA + Acyl-carrier protein <=> CoA + Malonyl-[acyl-carrier protein] (R01626, EC 2.3.1.39). Catalysed by [acyl-carrier-protein] S-malonyltransferase: fabD (FEK30_02445).
* Acetyl-CoA <=> Malonyl-CoA. ATP + Acetyl-CoA + HCO3- <=> ADP + Orthophosphate + Malonyl-CoA (R00742, EC 6.4.1.2). Catalysed by acetyl-CoA carboxylase, biotin carboxylase subunit: accC (FEK30_14890); acetyl-CoA carboxylase carboxyl transferase subunit beta: accD (FEK30_04310); acetyl-CoA carboxylase biotin carboxyl carrier protein: accB (FEK30_04280).
* Acetate <=> Acetyl-CoA. ATP + Acetate + CoA <=> AMP + Diphosphate + Acetyl-CoA (R00235, EC 6.2.1.1). Catalysed by acetyl-CoA synthetase: acs (FEK30_13635).
* Malonyl-CoA <=> Dodecanoyl-[acyl-carrier protein]. Malonyl-CoA + Acetyl-CoA <=> Dodecanoyl-[acyl-carrier protein] (R11671). Catalysed by 3-oxoacyl-[acyl-carrier protein] reductase: fabG (FEK30_01395); enoyl-[acyl-carrier protein] reductase I: fabI (FEK30_12730); [acyl-carrier-protein] S-malonyltransferase: fabD.
* L-Aspartate <=> Oxaloacetate. L-Aspartate + 2-Oxoglutarate <=> Oxaloacetate + L-Glutamate (R00355, EC 2.6.1.1). Catalysed by aspartate aminotransferase: FEK30_06650.
* Pyruvate <=> Phosphoenolpyruvate. ATP + Pyruvate + H2O <=> AMP + Phosphoenolpyruvate + Orthophosphate (R00199, EC 2.7.9.2). Catalysed by pyruvate, water dikinase: ppsA (FEK30_05320).
* Pyruvate <=> Phosphoenolpyruvate. ATP + Pyruvate <=> ADP + Phosphoenolpyruvate (R00200, EC 2.7.1.40). Catalysed by pyruvate kinase: pyk (FEK30_12635).
* Pyruvate <=> Acetyl-CoA. Pyruvate + CoA + NAD+ <=> Acetyl-CoA + CO2 + NADH + H+ (R00209, EC 1.2.1.104). Catalysed by pyruvate dehydrogenase E1 component subunit alpha: pdhA (FEK30_05845); pyruvate dehydrogenase E1 component subunit beta: FEK30_07380; dihydrolipoyl dehydrogenase: lpdA.
* Pyruvate <=> Acetyl-CoA. 2 Reduced ferredoxin + Acetyl-CoA + CO2 + 2 H+ <=> 2 Oxidized ferredoxin + Pyruvate + CoA (R01196, EC 1.2.7.1). Catalysed by pyruvate-ferredoxin/flavodoxin oxidoreductase: nifJ (FEK30_11430).
* Sinapyl alcohol <=> Syringyl lignin (R03919, EC 1.11.1.21). Catalysed by catalase-peroxidase: katG (FEK30_01675).
* L-Tyrosine <=> 3-(4-Hydroxyphenyl)pyruvate. L-Tyrosine + 2-Oxoglutarate <=> 3-(4-Hydroxyphenyl)pyruvate + L-Glutamate (R00734, EC 2.6.1.1). Catalysed by aspartate aminotransferase: FEK30_06650.
* Coniferyl alcohol <=> Guaiacyl lignin (R02596, EC 1.11.1.21). Catalysed by catalase-peroxidase: katG.
* 4-Coumaryl alcohol <=> p-Hydroxyphenyl lignin (R04007, EC 1.11.1.21). Catalysed by catalase-peroxidase: katG.
* Geranylgeranyl diphosphate <=> Phytyl diphosphate. Geranylgeranyl diphosphate + 3 H+ + 3 NADPH <=> Phytyl diphosphate + 3 NADP+ (R02063, EC 1.3.1.83). Catalysed by geranylgeranyl diphosphate/geranylgeranyl-bacteriochlorophyllide a reductase: chlP (FEK30_01995).
* Geranylgeranyl diphosphate <=> all-trans-Nonaprenyl diphosphate. Geranylgeranyl diphosphate + 5 Isopentenyl diphosphate <=> all-trans-Nonaprenyl diphosphate + 5 Diphosphate (R09251, EC 2.5.1.85). Catalysed by all-trans-nonaprenyl-diphosphate synthase: sds (FEK30_06990).
* Dimethylallyl diphosphate <=> tRNA containing 6-isopentenyladenosine. Dimethylallyl diphosphate + tRNA adenine <=> Diphosphate + tRNA containing 6-isopentenyladenosine (R01122, EC 2.5.1.75). Catalysed by tRNA dimethylallyltransferase: miaA (FEK30_10095).
* 2-Oxoglutarate <=> Succinyl-CoA. 2-Oxoglutarate + CoA + NAD+ <=> Succinyl-CoA + CO2 + NADH + H+ (R08549, EC 1.2.1.105). Catalysed by dihydrolipoyl dehydrogenase: lpdA.
* L-Glutamate <=> L-Glutamyl 5-phosphate. ATP + L-Glutamate <=> ADP + L-Glutamyl 5-phosphate (R00239, EC 2.7.2.11). Catalysed by glutamate 5-kinase: proB (FEK30_13360).
* L-Glutamate <=> N-Acetyl-L-glutamate. Acetyl-CoA + L-Glutamate <=> CoA + N-Acetyl-L-glutamate (R00259, EC 2.3.1.1). Catalysed by glutamate N-acetyltransferase / amino-acid N-acetyltransferase: argJ (FEK30_09795).
* N-Acetyl-L-glutamate <=> N-Acetyl-L-glutamate 5-phosphate. ATP + N-Acetyl-L-glutamate <=> ADP + N-Acetyl-L-glutamate 5-phosphate (R02649, EC 2.7.2.8). Catalysed by acetylglutamate kinase: argB (FEK30_02205).
* L-Glutamate + L-Aspartate 4-semialdehyde <=> 2-Oxoglutarate + L-2,4-Diaminobutanoate (R06977, EC 2.6.1.76). Catalysed by diaminobutyrate-2-oxoglutarate transaminase: FEK30_16220.
* Protoporphyrin <=> Magnesium protoporphyrin. ATP + Protoporphyrin + Magnesium cation + H2O <=> ADP + Orthophosphate + Magnesium protoporphyrin + 2 H+ (R03877, EC 6.6.1.1). Catalysed by magnesium chelatase subunit H: FEK30_09275, bchH (FEK30_09385); magnesium chelatase subunit D: bchD (FEK30_07075); magnesium chelatase subunit I: bchI (FEK30_15570).
* Magnesium protoporphyrin monomethyl ester <=> 13(1)-Hydroxy-magnesium-protoporphyrin IX 13-monomethyl ester. Magnesium protoporphyrin monomethyl ester + NADPH + H+ + Oxygen <=> 13(1)-Hydroxy-magnesium-protoporphyrin IX 13-monomethyl ester + NADP+ + H2O (R06265, EC 1.14.13.81). Catalysed by magnesium-protoporphyrin IX monomethyl ester (oxidative) cyclase: acsF (FEK30_07640), acsF (FEK30_14270).
* 13(1)-Hydroxy-magnesium-protoporphyrin IX 13-monomethyl ester <=> 13(1)-Oxo-magnesium-protoporphyrin IX 13-monomethyl ester. 13(1)-Hydroxy-magnesium-protoporphyrin IX 13-monomethyl ester + NADPH + H+ + Oxygen <=> 13(1)-Oxo-magnesium-protoporphyrin IX 13-monomethyl ester + NADP+ + 2 H2O (R06266, EC 1.14.13.81). Catalysed by magnesium-protoporphyrin IX monomethyl ester (oxidative) cyclase: acsF.
* 13(1)-Oxo-magnesium-protoporphyrin IX 13-monomethyl ester <=> Divinylprotochlorophyllide. 13(1)-Oxo-magnesium-protoporphyrin IX 13-monomethyl ester + NADPH + H+ + Oxygen <=> Divinylprotochlorophyllide + NADP+ + 2 H2O (R06267, EC 1.14.13.81). Catalysed by magnesium-protoporphyrin IX monomethyl ester (oxidative) cyclase: acsF.
* Heme <=> Heme O. Heme + H2O + trans,trans-Farnesyl diphosphate <=> Heme O + Diphosphate (R07411, EC 2.5.1.141). Catalysed by heme o synthase: FEK30_09905.
* 3-Phospho-D-glycerate <=> 3-Phospho-D-glyceroyl phosphate. ATP + 3-Phospho-D-glycerate <=> ADP + 3-Phospho-D-glyceroyl phosphate (R01512, EC 2.7.2.3). Catalysed by phosphoglycerate kinase: FEK30_12225.
* L-Serine <=> Pyruvate. L-Serine <=> Pyruvate + Ammonia (R00220, EC 4.3.1.19). Catalysed by threonine dehydratase: ilvA (FEK30_12370).
* L-Homocysteine <=> L-Methionine. 5-Methyltetrahydrofolate + L-Homocysteine <=> Tetrahydrofolate + L-Methionine (R00946, EC 2.1.1.13). Catalysed by 5-methyltetrahydrofolate--homocysteine methyltransferase: metH (FEK30_01925).
* 2-(2'-Methylthio)ethylmalic acid <=> 3-(2'-Methylthio)ethylmalic acid (R08620, EC 4.2.1.170). Catalysed by 3-isopropylmalate/(R)-2-methylmalate dehydratase large subunit: leuC.
* 2-Oxo-5-methylthiopentanoic acid <=> Homomethionine. 2-Oxo-5-methylthiopentanoic acid + L-Amino acid <=> Homomethionine + 2-Oxo acid (R08622, EC 2.6.1.-). Catalysed by branched-chain amino acid aminotransferase: FEK30_13760.
* L-Homocysteine <=> L-Methionine. 5-Methyltetrahydropteroyltri-L-glutamate + L-Homocysteine <=> Tetrahydropteroyltri-L-glutamate + L-Methionine (R04405, EC 2.1.1.14). Catalysed by 5-methyltetrahydropteroyltriglutamate--homocysteine methyltransferase: metE (FEK30_16155).
* Ammonia <=> L-Glutamine. L-Glutamine + H2O <=> L-Glutamate + Ammonia (R00256, EC 3.5.1.2, 6.3.5.5). Catalysed by carbamoyl-phosphate synthase large subunit: carB; carbamoyl-phosphate synthase small subunit: carA; phosphoribosylformylglycinamidine synthase subunit PurQ / glutaminase: purQ (FEK30_12025).
* L-Proline <=> (S)-1-Pyrroline-5-carboxylate. L-Proline + NAD+ <=> (S)-1-Pyrroline-5-carboxylate + NADH + H+ (R01248, EC 1.5.1.2). Catalysed by pyrroline-5-carboxylate reductase: proC (FEK30_13930).
* L-Proline <=> (S)-1-Pyrroline-5-carboxylate. L-Proline + NADP+ <=> (S)-1-Pyrroline-5-carboxylate + NADPH + H+ (R01251, EC 1.5.1.2). Catalysed by pyrroline-5-carboxylate reductase: proC.
* L-Proline <=> (S)-1-Pyrroline-5-carboxylate. L-Proline + Quinone <=> (S)-1-Pyrroline-5-carboxylate + Hydroquinone (R01253, EC 1.5.5.2). Catalysed by RHH-type transcriptional regulator, proline utilization regulon repressor / proline dehydrogenase / delta 1-pyrroline-5-carboxylate dehydrogenase: pruA (FEK30_09005).
* ATP + Glycerol <=> ADP + sn-Glycerol 3-phosphate (R00847, EC 2.7.1.30). Catalysed by glycerol kinase: glpK (FEK30_03865).
* Links Triacylglycerol and 1,2-Diacyl-sn-glycerol. Triacylglycerol + H2O <=> 1,2-Diacyl-sn-glycerol + Fatty acid (R02250, EC 3.1.1.3). Catalysed by triacylglycerol lipase: FEK30_11410.
* 1,2-Diacyl-sn-glycerol <=> Phosphatidate. ATP + 1,2-Diacyl-sn-glycerol <=> ADP + Phosphatidate (R02240, EC 2.7.1.107). Catalysed by diacylglycerol kinase (ATP): FEK30_13155.
* N-Acetyl-L-glutamate 5-semialdehyde <=> N-Acetyl-L-glutamate 5-phosphate. N-Acetyl-L-glutamate 5-semialdehyde + Orthophosphate + NADP+ <=> N-Acetyl-L-glutamate 5-phosphate + NADPH + H+ (R03443, EC 1.2.1.38). Catalysed by N-acetyl-gamma-glutamyl-phosphate reductase: FEK30_14780.
* sn-Glycerol 3-phosphate <=> Glycerone phosphate. sn-Glycerol 3-phosphate + NAD+ <=> Glycerone phosphate + NADH + H+ (R00842, EC 1.1.1.94). Catalysed by glycerol-3-phosphate dehydrogenase (NAD(P)+): FEK30_03920.
* sn-Glycerol 3-phosphate <=> Glycerone phosphate. sn-Glycerol 3-phosphate + NADP+ <=> Glycerone phosphate + NADPH + H+ (R00844, EC 1.1.1.94). Catalysed by glycerol-3-phosphate dehydrogenase (NAD(P)+): FEK30_03920.
* sn-Glycerol 3-phosphate <=> 1-Acyl-sn-glycerol 3-phosphate. Acyl phosphate + sn-Glycerol 3-phosphate <=> 1-Acyl-sn-glycerol 3-phosphate + Orthophosphate (R12241, EC 2.3.1.275). Catalysed by acyl phosphate:glycerol-3-phosphate acyltransferase: plsY (FEK30_09325).
* D-Fructose 6-phosphate <=> D-Fructose 1,6-bisphosphate. ATP + D-Fructose 6-phosphate <=> ADP + D-Fructose 1,6-bisphosphate (R00756, EC 2.7.1.11). Catalysed by ATP-dependent phosphofructokinase / diphosphate-dependent phosphofructokinase: FEK30_04855.
* D-Fructose 1,6-bisphosphate <=> Glycerone phosphate + D-Glyceraldehyde 3-phosphate (R01068, EC 4.1.2.13). Catalysed by fructose-bisphosphate aldolase, class II: fba (FEK30_10960); fructose-bisphosphate aldolase, class I: FEK30_04070.
* D-Glyceraldehyde 3-phosphate <=> 3-Phospho-D-glyceroyl phosphate. D-Glyceraldehyde 3-phosphate + Orthophosphate + NAD+ <=> 3-Phospho-D-glyceroyl phosphate + NADH + H+ (R01061, EC 1.2.1.12). Catalysed by glyceraldehyde 3-phosphate dehydrogenase (phosphorylating): gap (FEK30_03150).
* D-Glyceraldehyde 3-phosphate + D-Fructose 6-phosphate <=> D-Erythrose 4-phosphate + D-Xylulose 5-phosphate. D-Fructose 6-phosphate + D-Glyceraldehyde 3-phosphate <=> D-Erythrose 4-phosphate + D-Xylulose 5-phosphate (R01067, EC 2.2.1.1). Catalysed by transketolase: tkt (FEK30_09255).
* D-Glyceraldehyde 3-phosphate + Sedoheptulose 7-phosphate <=> D-Xylulose 5-phosphate + D-Ribose 5-phosphate. Sedoheptulose 7-phosphate + D-Glyceraldehyde 3-phosphate <=> D-Ribose 5-phosphate + D-Xylulose 5-phosphate (R01641, EC 2.2.1.1). Catalysed by transketolase: tkt.
* D-Ribose 5-phosphate <=> D-Ribulose 5-phosphate (R01056, EC 5.3.1.6). Catalysed by ribose 5-phosphate isomerase A: rpiA (FEK30_10525).
* D-Fructose 6-phosphate <=> D-Fructose 1,6-bisphosphate. D-Fructose 1,6-bisphosphate + H2O <=> D-Fructose 6-phosphate + Orthophosphate (R00762, EC 3.1.3.11). Catalysed by fructose-1,6-bisphosphatase II / sedoheptulose-1,7-bisphosphatase: glpX (FEK30_10695).
* D-Fructose 6-phosphate <=> D-Fructose 1,6-bisphosphate. Diphosphate + D-Fructose 6-phosphate <=> Orthophosphate + D-Fructose 1,6-bisphosphate (R00764, EC 2.7.1.90). Catalysed by ATP-dependent phosphofructokinase / diphosphate-dependent phosphofructokinase: FEK30_04855.
* 2-Oxoadipate <=> Glutaryl-CoA. 2-Oxoadipate + CoA + NAD+ <=> Glutaryl-CoA + CO2 + NADH + H+ (R01933, EC 1.2.1.-). Catalysed by dihydrolipoyl dehydrogenase: lpdA.
* S-Adenosyl-L-methionine <=> S-Adenosylmethioninamine. S-Adenosyl-L-methionine + H+ <=> S-Adenosylmethioninamine + CO2 (R00178, EC 4.1.1.50). Catalysed by S-adenosylmethionine decarboxylase: speD (FEK30_06240).
* L-Arginine <=> Agmatine. L-Arginine <=> Agmatine + CO2 (R00566, EC 4.1.1.19). Catalysed by arginine decarboxylase: speA (FEK30_13485).
* N1-(3-Aminopropyl)agmatine <=> Spermidine. N1-(3-Aminopropyl)agmatine + H2O <=> Spermidine + Urea (R10347, EC 3.5.3.24). Catalysed by N1-aminopropylagmatine ureohydrolase: speB (FEK30_08820).
* alpha-D-Glucose 6-phosphate <=> beta-D-Glucose 6-phosphate (R02739, EC 5.3.1.9). Catalysed by glucose-6-phosphate isomerase: FEK30_09560.
* D-Glucono-1,5-lactone 6-phosphate <=> 6-Phospho-D-gluconate. D-Glucono-1,5-lactone 6-phosphate + H2O <=> 6-Phospho-D-gluconate (R02035, EC 3.1.1.31). Catalysed by 6-phosphogluconolactonase: pgl (FEK30_08755).
* 6-Phospho-D-gluconate <=> D-Ribulose 5-phosphate. 6-Phospho-D-gluconate + NADP+ <=> D-Ribulose 5-phosphate + CO2 + NADPH + H+ (R01528, EC 1.1.1.44). Catalysed by 6-phosphogluconate dehydrogenase: gnd (FEK30_05175).
* 6-Phospho-D-gluconate <=> D-Ribulose 5-phosphate. 6-Phospho-D-gluconate + NAD+ <=> D-Ribulose 5-phosphate + CO2 + NADH + H+ (R10221, EC 1.1.1.343). Catalysed by 6-phosphogluconate dehydrogenase: gnd.
* alpha-D-Glucose 6-phosphate <=> beta-D-Fructose 6-phosphate (R02740, EC 5.3.1.9). Catalysed by glucose-6-phosphate isomerase: FEK30_09560.
* alpha-D-Glucose 6-phosphate <=> D-Fructose 6-phosphate (R13199, EC 5.3.1.9). Catalysed by glucose-6-phosphate isomerase: FEK30_09560.
* D-Glucose 6-phosphate <=> D-Glucose. ATP + D-Glucose <=> ADP + D-Glucose 6-phosphate (R00299, EC 2.7.1.2). Catalysed by glucokinase: FEK30_01755.
* D-Glucose 6-phosphate <=> D-Fructose 6-phosphate (R00771, EC 5.3.1.9). Catalysed by glucose-6-phosphate isomerase: FEK30_09560.
* Starch <=> D-Glucose 1-phosphate. Starch + Orthophosphate <=> Amylose + D-Glucose 1-phosphate (R02111, EC 2.4.1.1). Catalysed by glycogen phosphorylase: FEK30_06485, FEK30_14945; 4-alpha-glucanotransferase: malQ (FEK30_05710).
* L-Threonine <=> 2-Oxobutanoate. L-Threonine <=> 2-Oxobutanoate + Ammonia (R00996, EC 4.3.1.19). Catalysed by threonine dehydratase: ilvA.
* Geranyl diphosphate <=> all-trans-Nonaprenyl diphosphate. Geranyl diphosphate + 7 Isopentenyl diphosphate <=> all-trans-Nonaprenyl diphosphate + 7 Diphosphate (R09250, EC 2.5.1.84). Catalysed by all-trans-nonaprenyl-diphosphate synthase: sds.
* Aminofructose 6-phosphate <=> Iminoerythrose 4-phosphate. Aminofructose 6-phosphate + D-Ribose 5-phosphate <=> Iminoerythrose 4-phosphate + Sedoheptulose 7-phosphate (R06590, EC 2.2.1.1). Catalysed by transketolase: tkt.
* IMP <=> 1-(5'-Phosphoribosyl)-5-formamido-4-imidazolecarboxamide. IMP + H2O <=> 1-(5'-Phosphoribosyl)-5-formamido-4-imidazolecarboxamide (R01127, EC 3.5.4.10). Catalysed by phosphoribosylaminoimidazolecarboxamide formyltransferase / IMP cyclohydrolase: purH (FEK30_12810).
* Xanthosine 5'-phosphate <=> Xanthosine. Xanthosine 5'-phosphate + H2O <=> Xanthosine + Orthophosphate (R02719, EC 3.1.3.5). Catalysed by 5'/3'-nucleotidase: surE (FEK30_06540), surE (FEK30_11380).
* L-Asparagine <=> L-Aspartate. L-Asparagine + H2O <=> L-Aspartate + Ammonia (R00485, EC 3.5.1.1). Catalysed by L-asparaginase: FEK30_08915; L-asparaginase / beta-aspartyl-peptidase: FEK30_08220.
* Sulfate <=> Adenylyl sulfate. ATP + Sulfate <=> Diphosphate + Adenylyl sulfate (R00529, EC 2.7.7.4). Catalysed by sulfate adenylyltransferase: sat (FEK30_10920).
* L-Leucine <=> 4-Methyl-2-oxopentanoate. L-Leucine + 2-Oxoglutarate <=> 4-Methyl-2-oxopentanoate + L-Glutamate (R01090, EC 2.6.1.42). Catalysed by branched-chain amino acid aminotransferase: FEK30_13760.
* beta-D-Glucose <=> beta-D-Glucose 6-phosphate. ATP + beta-D-Glucose <=> ADP + beta-D-Glucose 6-phosphate (R01600, EC 2.7.1.2). Catalysed by glucokinase: FEK30_01755.
* alpha-D-Glucose <=> alpha-D-Glucose 6-phosphate. ATP + alpha-D-Glucose <=> ADP + alpha-D-Glucose 6-phosphate (R01786, EC 2.7.1.2). Catalysed by glucokinase: FEK30_01755.
* 5-Phosphoribosylamine <=> 5'-Phosphoribosylglycinamide. ATP + 5-Phosphoribosylamine + Glycine <=> ADP + Orthophosphate + 5'-Phosphoribosylglycinamide (R04144, EC 6.3.4.13). Catalysed by phosphoribosylamine---glycine ligase: purD (FEK30_11230).
* 5'-Phosphoribosyl-N-formylglycinamide <=> 2-(Formamido)-N1-(5'-phosphoribosyl)acetamidine. ATP + 5'-Phosphoribosyl-N-formylglycinamide + L-Glutamine + H2O <=> ADP + Orthophosphate + 2-(Formamido)-N1-(5'-phosphoribosyl)acetamidine + L-Glutamate (R04463, EC 6.3.5.3). Catalysed by phosphoribosylformylglycinamidine synthase subunit PurS: purS (FEK30_12030); phosphoribosylformylglycinamidine synthase subunit PurQ / glutaminase: purQ; phosphoribosylformylglycinamidine synthase subunit PurL: purL (FEK30_12680).
* 2-(Formamido)-N1-(5'-phosphoribosyl)acetamidine <=> Aminoimidazole ribotide. ATP + 2-(Formamido)-N1-(5'-phosphoribosyl)acetamidine <=> ADP + Orthophosphate + Aminoimidazole ribotide (R04208, EC 6.3.3.1). Catalysed by phosphoribosylformylglycinamidine cyclo-ligase: FEK30_05800.
* 5-Carboxyamino-1-(5-phospho-D-ribosyl)imidazole <=> 1-(5-Phospho-D-ribosyl)-5-amino-4-imidazolecarboxylate (R07405, EC 5.4.99.18). Catalysed by 5-(carboxyamino)imidazole ribonucleotide mutase: purE (FEK30_03785).
* 1-(5'-Phosphoribosyl)-5-amino-4-imidazolecarboxamide <=> 1-(5'-Phosphoribosyl)-5-formamido-4-imidazolecarboxamide. 10-Formyltetrahydrofolate + 1-(5'-Phosphoribosyl)-5-amino-4-imidazolecarboxamide <=> Tetrahydrofolate + 1-(5'-Phosphoribosyl)-5-formamido-4-imidazolecarboxamide (R04560, EC 2.1.2.3). Catalysed by phosphoribosylaminoimidazolecarboxamide formyltransferase / IMP cyclohydrolase: purH.
* 5'-Phosphoribosylglycinamide <=> 5'-Phosphoribosyl-N-formylglycinamide. Formate + ATP + 5'-Phosphoribosylglycinamide <=> ADP + Orthophosphate + 5'-Phosphoribosyl-N-formylglycinamide (R06974, EC 6.3.1.21). Catalysed by phosphoribosylglycinamide formyltransferase 2: purT (FEK30_14435).
* Chlorophyllide <=> Chlorophyll a. Chlorophyllide + Phytyl diphosphate <=> Chlorophyll a + Diphosphate (R06284, EC 2.5.1.62). Catalysed by chlorophyll/bacteriochlorophyll a synthase: chlG (FEK30_06830).
* Chlorophyllide b <=> Chlorophyll b. Chlorophyllide b + Phytyl diphosphate <=> Chlorophyll b + Diphosphate (R09067, EC 2.5.1.62). Catalysed by chlorophyll/bacteriochlorophyll a synthase: chlG.
* Bacteriochlorophyllide a <=> Geranylgeranyl bacteriochlorophyllide a. Geranylgeranyl diphosphate + Bacteriochlorophyllide a <=> Geranylgeranyl bacteriochlorophyllide a + Diphosphate (R11514, EC 2.5.1.133). Catalysed by chlorophyll/bacteriochlorophyll a synthase: chlG.
* Bacteriochlorophyll a <=> Geranylgeranyl bacteriochlorophyllide a. Bacteriochlorophyll a + 3 NADP+ <=> Geranylgeranyl bacteriochlorophyllide a + 3 NADPH + 3 H+ (R11226, EC 1.3.1.111). Catalysed by geranylgeranyl diphosphate/geranylgeranyl-bacteriochlorophyllide a reductase: chlP.
* D-Fructose <=> D-Fructose 6-phosphate. ATP + D-Fructose <=> ADP + D-Fructose 6-phosphate (R00760, EC 2.7.1.4). Catalysed by fructokinase: FEK30_08540.
* Links UDP-glucose and UDP-6-sulfoquinovose. UDP-glucose + Sulfite <=> UDP-6-sulfoquinovose + H2O (R05775, EC 3.13.1.1). Catalysed by UDP-sulfoquinovose synthase: FEK30_08330.
* Enzyme N6-(dihydrolipoyl)lysine + NAD+ <=> Enzyme N6-(lipoyl)lysine + NADH + H+ (R07618, EC 1.8.1.4). Catalysed by dihydrolipoyl dehydrogenase: lpdA.

Other genes on the map
* plsX (FEK30_06725): phosphate acyltransferase [K03621; EC 2.3.1.274]

Modules complete in this genome
* Lysine biosynthesis, DAP aminotransferase pathway, aspartate => lysine (M00527)
* Valine/isoleucine biosynthesis, pyruvate => valine / 2-oxobutanoate => isoleucine (M00019)
* Cysteine biosynthesis, serine => cysteine (M00021)
* Tryptophan biosynthesis, chorismate => tryptophan (M00023)
* Heme biosynthesis, plants and bacteria, glutamate => heme (M00121)
* C5 isoprenoid biosynthesis, non-mevalonate pathway (M00096)
* Leucine biosynthesis, 2-oxoisovalerate => 2-oxoisocaproate (M00432)
* Ornithine-ammonia cycle (M00978)
